28137.14 (emmamglass/Bacterial_Pathogens_GENRE_Database), a genome-scale metabolic model of Prevotella veroralis: subsystems with one or two reactions
The model file names no subsystems; reactions are grouped by the subsystem or pathway that their identifiers have in BiGG, VMH, KEGG or MetaCyc, so a group may be only a fragment of its pathway.
Identifiers like pmz:HMPREF0659_A5760 are KEGG genes, often of other species, which seem to stand in for this genome's matching genes.

C5-Branched dibasic acid metabolism
1. Itaconate--CoA ligase (ADP-forming), EC 6.2.1.5
   Itaconate + ATP + CoA <=> Itaconyl-CoA + ADP + Phosphate  (cytosol)
   Genes: pmz:HMPREF0659_A5760 or pfus:ADJ77_03240

molybdenum cofactor biosynthesis
1. Adenylyl-Molybdopterin:Molybdate Molybdate Transferase (Amp-Forming), EC 2.10.1.1
   Molybdate + 5'-O-{[({[(5aR,8R,9aR)-2-amino-4-oxo-6-sulfanyl-7-sulfido-3,5,5a,8,9a,10-hexahydro-4H-pyrano[3,2-g]pteridin-8-yl]methoxy}phosphinato)oxy]phosphinato}adenosine + H+ <=> Mo-molybdopterin + H2O + AMP  (cytosol)
   Genes: aai:AARI_04680 or iva:Isova_2221

Penicillin and cephalosporin biosynthesis
1. Penicillin hydrolase, EC 3.5.2.6
   Penam + H2O <=> Penicilloic acid + H+  (cytosol)
   Genes: ada:A5CPEGH6_06590
2. Cephalosporin-C acetylhdrolase, EC 3.1.1.41
   Cephalosporin C + H2O <=> Deacetylcephalosporin C + Acetate + H+  (cytosol)
   Genes: poc:NCTC13071_01505

Steroid degradation
1. androstenedione:acceptor Delta1-oxidoreductase, EC 1.3.99.4
   Androstenedione + A <=> 1,4-Androstadiene-3,17-dione + AH2  (cytosol)
   Genes: ded:DHBDCA_p2416

lactose degradation II
1. 3-Ketolactose Hydrolase, EC 3.2.1.23
   3-Ketolactose + H2O <=> beta-D-Glucose + 3-Keto-beta-D-galactose  (cytosol)
   Genes: pfus:ADJ77_01075 or alus:STSP2_02529 or pmz:HMPREF0659_A6982 or lrs:PX52LOC_03356

Fluorobenzoate degradation
1. 5-fluoromuconolactone lactonohydrolase, EC 3.1.1.45
   5-Fluoromuconolactone + H2O <=> F- + 2 H+ + Maleylacetate  (cytosol)
   Genes: thc:TCCBUS3UF1_17280 or mtai:Mtai_v1c03880
2. 4-fluoromuconolactone lactonohydrolase, EC 3.1.1.45
   4-Fluoromuconolactone + H2O <=> 2 H+ + F- + Maleylacetate  (cytosol)
   Genes: thc:TCCBUS3UF1_17280 or mtai:Mtai_v1c03880

Kdo transfer to lipid IVA III (Chlamydia)
1. Cmp-3-Deoxy-D-Manno-Oct-2-Ulosonate:(Kdo)2-Lipid Iva 3-Deoxy-D-Manno-Oct-2-Ulosonate Transferase [(2->8) Glycosidic Bond-Forming], EC 2.4.99.14
   CMP-KDO + kdo2-lipid iva <=> Kdo3-lipid IVA + CMP + H+  (cytosol)
   Genes: hhl:Halha_2401 or afd:Alfi_0259

superpathway of (Kdo)2-lipid A biosynthesis
1. D-Arabinose-5-Phosphate Aldose-Ketose-Isomerase, EC 5.3.1.13
   D-Ribulose5-phosphate <=> D-Arabinose5-phosphate  (cytosol)
   Genes: pdn:HMPREF9137_1182

enterobacterial common antigen biosynthesis
1. Udp-N-Acetyl-D-Glucosamine:Undecaprenyl-Phosphate N-Acetyl-D-Glucosamine Phosphotransferase, EC 2.7.8.33
   Undecaprenylphosphate + UDP-N-acetylglucosamine <=> Undecaprenyl diphospho N-acetyl-glucosamine + UMP  (cytosol)
   Genes: pdn:HMPREF9137_0033 or ffa:FFWV33_16615 or gur:Gura_3046

Zeatin biosynthesis
1. delta2-isopentenyl-diphosphate:tRNA isopentenyltransferase, EC 2.5.1.75
   tRNA + DMAPP <=> tRNA containing 6-isopentenyladenosine + PPi  (cytosol)
   Genes: pmz:HMPREF0659_A5824 or pdn:HMPREF9137_1476

Phosphonate and phosphinate metabolism
1. (2-Aminoethyl)phosphonate:pyruvate aminotransferase, EC 2.6.1.37
   Ciliatine + Pyruvate <=> Phosphonoacetaldehyde + L-Alanine  (cytosol)
   Genes: bmeg:BG04_3080
2. Phosphonoacetate phosphonohydrolase, EC 3.11.1.2
   Fosfonet + H2O => Phosphate + Acetate + H+  (cytosol)
   Genes: smaz:LH19_15825

Valine, leucine and isoleucine biosynthesis
1. 2-Isopropylmalate Synthase, EC 2.3.3.13, 4.1.3.12
   3-Methyl-2-oxobutanoate + H2O + Acetyl-CoA => 2-Isopropylmalate + CoA + H+  (cytosol)
   Genes: acel:acsn021_37080 or bhu:bhn_I2110

Arachidonic acid metabolism
1. Glutathione: 15-HPETE oxidoreductase, EC 1.11.1.9
   2 GSH + 15(S)-HPETE => Oxidized glutathione + 15(S)-HETE + H2O  (cytosol)
   Genes: pje:CRM71_05055 or pdn:HMPREF9137_0089 or rbm:TEF_02150 or pmz:HMPREF0659_A5081
2. Glutathione: 5-HPETE oxidoreductase, EC 1.11.1.9
   5(S)-HPETE + 2 GSH => 5-HETE + H2O + Oxidized glutathione  (cytosol)
   Genes: pje:CRM71_05055 or pdn:HMPREF9137_0089 or rbm:TEF_02150 or pmz:HMPREF0659_A5081

Rapoport-Luebering glycolytic shunt
1. Mipp1, EC 3.1.3.80
   DPG + H2O <=> Phosphate + 2-Phospho-D-glycerate  (cytosol)
   Genes: fpp:FPB0191_00112

Sulfur metabolism
1. 3'-Phospho-5'-Adenylyl Sulfate 3'-Phosphohydrolase, EC 3.1.3.7
   H2O + 3-phosphoadenylylsulfate => Phosphate + APS  (cytosol)
   Genes: pmz:HMPREF0659_A5865
2. hydrogen-sulfide:flavocytochrome c oxidoreductase, EC 1.8.2.3
   2 Cytochrome c3+ + H2S <=> S + H+ + 2 Cytochrome c2+  (cytosol)
   Genes: sulr:B649_04290

Caprolactam degradation
1. N-cyclohexylformamide hydro-lyase, EC 4.2.1.103
   N-Cyclohexylformamide + H+ <=> Cyclohexyl isocyanide + H2O  (cytosol)
   Genes: rhz:RHPLAN_36830 or aba:Acid345_2446

Tyrosine metabolism
1. 3-Fumarylpyruvate Fumarylhydrolase, EC 3.7.1.-, 3.7.1.20, 3.7.1.5
   3-Fumarylpyruvate + H2O => Pyruvate + H+ + Fumarate  (cytosol)
   Genes: bfb:VU15_18020

superpathway of seleno-compound metabolism
1. O3-Acetyl-L-serine acetate-lyase (adding hydrogen sulfide), EC 2.5.1.47
   O-Acetyl-L-serine + Selenide <=> Selenocysteine + Acetate  (cytosol)
   Genes: pfla:Pflav_073950 or pmz:HMPREF0659_A6111

Glycosphingolipid biosynthesis - ganglio series
1. N-Acetyl-D-galactosaminyl-(N-acetylneuraminyl)-D-galactosyl-D- glucosylceramide N-acetylhexosaminohydrolase, EC 3.2.1.52
   GM2 + H2O <=> N-Acetyl-beta-D-galactosamine + GM3  (cytosol)
   Genes: pje:CRM71_15515 or fbe:FF125_09250 or srq:SR187_6835 or pmz:HMPREF0659_A7194 or alq:C7Y71_005780 or stv:V470_10735 or pmz:HMPREF0659_A5457

Propanoate metabolism
1. ATP:propanoate phosphotransferase, EC 2.7.2.1, 2.7.2.15
   Propionate + ATP <=> Propionyl phosphate + ADP  (cytosol)
   Genes: pdn:HMPREF9137_0319
2. PTAALT-RXN, EC 2.3.1.-, 2.3.1.222, 2.3.1.8
   Propionyl-CoA + Phosphate <=> CoA + Propionyl phosphate  (cytosol)
   Genes: pje:CRM71_07170

Taurine and hypotaurine metabolism
1. Acetate Kinase (Ec:2.7.2.1), EC 2.7.2.15
   ATP + Acetate <=> Acetylphosphate + ADP  (cytosol)
   Genes: pdn:HMPREF9137_0319
2. Acetyl-Coa:Phosphate Acetyltransferase, EC 2.3.1.8
   Phosphate + Acetyl-CoA <=> CoA + Acetylphosphate  (cytosol)
   Genes: pje:CRM71_07170

Biosynthesis of unsaturated fatty acids
1. rxn07573, EC 1.1.1.-
   3-Oxostearoyl-CoA + NADPH + H+ <=> 3-Hydroxystearoyl-CoA + NADP  (cytosol)
   Genes: pfus:ADJ77_09470 or pgb:H744_1c1641 or dwd:DSCW_59060

Ether lipid metabolism
1. R07385, EC 3.1.4.4
   Plasmenylethanolamine + H2O <=> Aminoethanol + 2-Acyl-1-(1-alkenyl)-sn-glycero-3-phosphate + H+  (cytosol)
   Genes: tam:Theam_0652

N-Glycan biosynthesis
1. GDPmannose:dolichyl-phosphate O-beta-D-mannosyltransferase, EC 2.4.1.83
   Dolichyl phosphate + H+ + GDP-mannose <=> Dolichyl phosphate D-mannose + GDP  (cytosol)
   Genes: mmq:MmarC5_1627 or pdn:HMPREF9137_1551

Biosynthesis of type II polyketide products
1. rxn04545
   Tetracenomycin B2 => Tetracenomycin B3  (cytosol)
   Genes: sgu:SGLAU_26330
2. S-Adenosyl-L-Methionine:Tetracenomycin-E O-Methyltransferase, EC 2.1.1.-
   Tetracenomycin A2 => Tetracenomycin E  (cytosol)
   Genes: sgu:SGLAU_26330

Biosynthesis of ansamycins
1. 1-deoxy-1-imino-D-erythrose 4-phosphate synthase, EC 2.2.1.1
   Aminofructose 6-phosphate + ribose-5-phosphate <=> Iminoerythrose 4-phosphate + Sedoheptulose7-phosphate  (cytosol)
   Genes: pmz:HMPREF0659_A6472

Carbon fixation in photosynthetic organisms
1. Transketolase, Putative, EC 2.2.1.1
   D-fructose-6-phosphate + Glyceraldehyde3-phosphate <=> D-Erythrose4-phosphate + D-Xylulose5-phosphate  (cytosol)
   Genes: pmz:HMPREF0659_A6472
2. Sedoheptulose 1,7-Bisphosphate D-Glyceraldehyde-3-Phosphate-Lyase, EC 4.1.2.-, 4.1.2.13
   Glycerone-phosphate + D-Erythrose4-phosphate <=> Sedoheptulose 1,7-bisphosphate  (cytosol)
   Genes: pje:CRM71_02050

Butirosin and neomycin biosynthesis
1. FMNH2:NAD+ oxidoreductase, EC 1.5.1.-, 1.5.1.29, 1.5.1.39
   FMNH2 + NAD <=> NADH + FMN + H+  (cytosol)
   Genes: pdn:HMPREF9137_2494 or mpi:Mpet_2012
2. FMN reductase, EC 1.5.1.-, 1.5.1.29, 1.5.1.38
   NADPH + FMN + H+ <=> NADP + FMNH2  (cytosol)
   Genes: pdn:HMPREF9137_2494 or mpi:Mpet_2012

dTDP-3-acetamido-alpha-D-fucose biosynthesis
1. Dtdp-4-Dehydro-6-Deoxy-Alpha-D-Glucopyranose:Dtdp-3-Dehydro-6-Deoxy-Alpha-D-Galactopyranose Isomerase, EC 5.3.2.3
   dTDP-4-oxo-6-deoxy-D-glucose <=> TDP-3-keto-6-deoxy--alphaD-galactose  (cytosol)
   Genes: ag:AAS55720
2. Dtdp-3-Amino-3,6-Dideoxy-Alpha-D-Galactopyranose:2-Oxoglutarate Aminotransferase, EC 2.6.1.90
   dTDP-3-amino-3,6-dideoxy-alpha-D-galactopyranose + 2-Oxoglutarate <=> TDP-3-keto-6-deoxy--alphaD-galactose + L-Glutamate  (cytosol)
   Genes: ag:AAS55722

Ascorbate and aldarate metabolism
1. L-ascorbate 6-phosphate lactonase, EC 3.1.1.-
   L-Ascorbate 6-phosphate + H2O <=> 3-keto-L-gulonate-6-phosphate  (cytosol)
   Genes: meku:HUW50_17530

Styrene degradation
1. Acrylamidase, EC 3.5.1.4
   Acrylamide + H2O => Acrylate + NH3  (cytosol)
   Genes: lagg:B0E33_10030
2. rxn03704, EC 1.13.11.2
   3-Vinylcatechol + O2 => 2-Hydroxy-6-oxoocta-2,4,7-trienoate + H+  (cytosol)
   Genes: sdj:NCTC13534_00262

Tryptophan metabolism
1. Indole Acetamide Hydrolase, EC 3.5.1.4
   Indole-3-acetamide + H2O => Indoleacetate + NH3  (cytosol)
   Genes: lagg:B0E33_10030

Aminobenzoate degradation
1. Acylamide aminohydrolase, EC 3.5.1.4
   Benzamide + H2O => Benzoate + NH3  (cytosol)
   Genes: lagg:B0E33_10030

Pentose and glucuronate interconversions
1. CTP:D-ribitol-5-phosphate cytidylyltransferase, EC 2.7.7.40
   Ribitol 5-phosphate + CTP <=> CDP-ribitol + PPi  (cytosol)
   Genes: pfus:ADJ77_05220
2. L-ribulose-5-phosphate 4-epimerase, EC 5.1.3.4
   L-ribulose-5-phosphate <=> D-Xylulose5-phosphate  (cytosol)
   Genes: myr:MYRA21_3191

Lipoic acid metabolism
1. lipoyl-[acp]:protein N6-lipoyltransferase, EC 2.3.1.181
   Lipoyl-ACP + Apoprotein <=> Protein N6-(lipoyl)lysine + H+ + ACP  (cytosol)
   Genes: pcre:NCTC12858_00622
2. octanoyl-[acp]:protein N6-octanoyltransferase, EC 2.3.1.181
   Apoprotein + Octanoyl-ACP <=> Protein N6-(octanoyl)lysine + H+ + ACP  (cytosol)
   Genes: pcre:NCTC12858_00622

Cyanoamino acid metabolism
1. (R)-Prunasin beta-D-glucohydrolase, EC 3.2.1.118
   H2O + (R)-Prunasin <=> Mandelonitrile + ALPHA-D-GLUCOSE  (cytosol)
   Genes: bcel:BcellWH2_02034
2. amygdalin beta-glucosidase, EC 3.2.1.117
   (R)-Prunasin + ALPHA-D-GLUCOSE <=> (R)-Amygdalin + H2O  (cytosol)
   Genes: bcel:BcellWH2_02034

Phenylpropanoid biosynthesis
1. Beta-D-Glucosyl-2-Coumarinate Glucohydrolase, EC 3.2.1.21
   beta-D-Glucosyl-2-coumarinate + H2O <=> 2-Coumarinate + beta-D-Glucose  (cytosol)
   Genes: bcel:BcellWH2_02034
2. S-Adenosyl-L-Methionine:Caffeoyl-Coa 3-O-Methyltransferase, EC 2.1.1.104
   5-Hydroxyferuloyl-CoA + S-Adenosyl-L-methionine <=> Sinapoyl-CoA + S-Adenosyl-homocysteine + H+  (cytosol)
   Genes: pje:CRM71_07800

nylon-6 oligomer degradation
1. N-(6-Aminohexanoyl)-6-aminohexanoate amidohydrolase, EC 3.5.1.46
   N-(6-Aminohexanoyl)-6-aminohexanoate + H2O <=> 2 Epsilcapramine  (cytosol)
   Genes: ag:BAA05087

Xylene degradation
1. 4-Methylcatechol:oxygen 2,3-oxidoreductase(decyclizing), EC 1.13.11.2
   4-Methylcatechol + O2 => 2-Hydroxy-5-methyl-cis,cis-muconic semialdehyde + H+  (cytosol)
   Genes: sdj:NCTC13534_00262
2. 3-Methylcatechol:oxygen 2,3-oxidoreductase(decyclizing), EC 1.13.11.2
   O2 + 3-Methylcatechol => 2-Hydroxy-6-oxo-hept-2,4-dienoate + H+  (cytosol)
   Genes: sdj:NCTC13534_00262

pyruvate fermentation to acetate and lactate I
1. Pyruvate Dehydrogenase, EC 1.2.1.-, 1.2.1.M10, 1.2.4.1
   NAD + CoA + Pyruvate <=> NADH + CO2 + Acetyl-CoA  (cytosol)
   Genes: pdn:HMPREF9137_2189

superpathway of cytosolic glycolysis (plants), pyruvate dehydrogenase and TCA cycle
1. 2-Oxoglutarate dehydrogenase complex, EC 1.2.1.M9, 1.2.4.2, 1.8.1.4
   NAD + CoA + 2-Oxoglutarate <=> NADH + CO2 + Succinyl-CoA  (cytosol)
   Genes: pdn:HMPREF9137_2189

Chloroalkane and chloroalkene degradation
1. Reduced Ferredoxin:Acetylene Oxidoreductase (Atp-Hydrolysing), EC 1.18.6.1
   Ethyne + H2O + ATP + H+ + Reducedferredoxin <=> Ethylene + ADP + Phosphate + Oxidizedferredoxin  (cytosol)
   Genes: mvn:Mevan_1152

yersiniabactin biosynthesis
1. yersiniabactin synthase
   (salicyl)adenylate + NADPH + 3 S-Adenosyl-L-methionine + 8 H+ + Malonyl-CoA + 3 L-Cysteine => Yersiniabactin + 8 H2O + NADP + CoA + AMP + 3 S-Adenosyl-homocysteine  (cytosol)
2. rxn44229_c
   6 NADPH + 3 S-Adenosyl-L-methionine + 3 H+ + Malonyl-CoA + 3 L-Cysteine + (salicyl)adenylate <=> 8 H2O + 6 NADP + CoA + AMP + Yersiniabactin  (cytosol)

L-phenylalanine degradation III
1. rxn48224_c
   L-Alanine => Pyruvate + L-Phenylalanine  (cytosol)

Lysine degradation
1. rxn11598, EC 3.4.-.-
   N6,N6,N6-Trimethyl-L-lysine + 2 Protein <=> Protein N6,N6,N6-trimethyl-L-lysine + 2 H2O  (cytosol)
2. L-Lysine Carboxy-Lyase (Cadaverine-Forming), EC 4.1.1.18
   L-Lysine + H+ => Cadaverine + CO2  (cytosol)

superpathway of chorismate metabolism
1. rxn47399_c, EC 2.6.1.85
   L-Glutamate => L-Glutamine + Chorismate  (cytosol)

Steroid biosynthesis
1. (S)-2,3-Epoxysqualene mutase (cyclizing, cycloartenol-forming), EC 5.4.99.8
   Squalene 2,3-oxide <=> Cycloartenol  (cytosol)

phosalacine biosynthesis
1. rxn44117_c
   AcDMPT-L-Alanyl-PhsB + ATP + L-Leucine <=> PPi + AMP + H+  (cytosol)

lovastatin biosynthesis
1. Acyl-Coa:Malonyl-Coa C-Acyltransferase (Decarboxylating, Oxoacyl- And Enoyl-Reducing, Thioester-Hydrolysing), EC 2.3.1.161
   11 NADPH + S-Adenosyl-L-methionine + Acetyl-CoA + 18 H+ + 8 Malonyl-CoA => 6 H2O + 11 NADP + 9 CoA + 8 CO2 + S-Adenosyl-homocysteine + Dihydromonacolin L  (cytosol)

superpathway of L-arginine, putrescine, and 4-aminobutanoate degradation
1. rxn41010_c, EC 6.3.1.11
   ATP + L-Glutamate + Putrescine => ADP + Phosphate + H+  (cytosol)

phosphinothricin tripeptide biosynthesis
1. rxn42801_c
   AcDMPT-L-Alanyl-PhsB + ATP + L-Alanine <=> PPi + AMP + H+  (cytosol)

Tropane, piperidine and pyridine alkaloid biosynthesis
1. R09048
   4 Pyruvate + 3 Cadaverine <=> 17-Oxosparteine + 3 H2O + 4 L-Alanine + H+  (cytosol)
2. R09049
   17-Oxosparteine <=> Lupanine  (cytosol)

L-tyrosine degradation III
1. rxn45449_c
   L-Alanine => Pyruvate + L-Tyrosine  (cytosol)

archaetidylserine and archaetidylethanolamine biosynthesis
1. rxn45744_c
   16 Oxidized-ferredoxins + (2S)-2,3-bis{[(3R,7R,11R)-3,7,11,15-tetramethylhexadecyl]oxy}propyl phosphate <=> 16 H+ + 2,3-Bis-O-(geranylgeranyl)glycerol 1-phosphate + 16 Reduced-ferredoxins  (cytosol)

nitrogen fixation I (ferredoxin)
1. NITROGENASE-RXN, EC 1.18.6.1
   16 H2O + 16 ATP + N2 + 8 Reduced-ferredoxins <=> 16 ADP + 16 Phosphate + 2 NH3 + 6 H+ + H2 + 8 Oxidized-ferredoxins  (cytosol)